AGORA2 Acinetobacter baumannii UMB001: Pyrimidine catabolism
Organism: Acinetobacter baumannii UMB001
8 reactions and 5 genes.

- dUTP + H2O -> dUMP + H+ + Diphosphate in the cytosol. DUTP Diphosphatase (EC 3.6.1.-, 3.6.1.23, 3.6.1.9), encoded by UMB001_RS0103215.
- dUMP + H2O -> Deoxyuridine + phosphate in the cytosol. 5-Nucleotidase (dUMP) (EC 3.1.3.5, 3.1.3.89), encoded by UMB001_RS0110665 or (UMB001_RS0100060 or UMB001_RS0113175).
- dCMP + H2O -> Deoxycytidine + phosphate in the cytosol. 5-Nucleotidase (dCMP) (EC 3.1.3.5, 3.1.3.89), encoded by UMB001_RS0110665.
- CMP + H2O -> Cytidine + phosphate in the cytosol. 5-Nucleotidase (CMP) (EC 3.1.3.5, 3.1.3.91), encoded by UMB001_RS0110665.
- cytosine + alpha-D-Ribose 1-phosphate <-> Cytidine + phosphate in the cytosol. pyrimidine nucleoside phosphorylase cytosine (EC 2.4.2.2), no gene assigned.
- dTMP + H2O -> phosphate + Thymidine in the cytosol. 5-Nucleotidase (dTMP) (EC 3.1.3.35, 3.1.3.5, 3.1.3.89), encoded by UMB001_RS0110665.
- H2O + P1,P4-Bis(5-uridyl) tetraphosphate; UppppU <-> 2 H+ + UMP + UTP in the cytosol. P1,P4-Bis(5-nucleosyl)-tetraphosphate nucleotidohydrolase (EC 3.6.1.17), encoded by UMB001_RS0116990.
- H2O + UMP -> phosphate + Uridine in the cytosol. 5-Nucleotidase (UMP) (EC 3.1.3.5), encoded by UMB001_RS0110665.